modelSCE_Glucoseoxidase (edkerk/pcSecYeastSpecies): Reactions with no subsystem (part 53 of 128)
Organism: Saccharomyces cerevisiae S288C
21269 reactions and 874 genes.

- 11 GDP-alpha-D-mannose + YFL025C_GPI_G6_M8 → 11 GDP + YFL025C_GPI_G6_M8_GNG_G1 in the Golgi. YFL025C GPI G6 M8 GLNG Golgi N linked glycosylation I sec Och1p complex, no gene assigned.
- 99 GDP-alpha-D-mannose + YFL025C_GPI_G6_M8_GNG_G1 → 99 GDP + YFL025C_GPI_G6_M8_GNG_G2 in the Golgi. YFL025C GPI G6 M8 GLNG Golgi N linked glycosylation II sec MPOLI complex, no gene assigned.
- 330 GDP-alpha-D-mannose + YFL025C_GPI_G6_M8_GNG_G2 → 330 GDP + YFL025C_GPI_G6_M8_GNG_G3 in the Golgi. YFL025C GPI G6 M8 GLNG Golgi N linked glycosylation III sec MPoLII complex, no gene assigned.
- 11 GDP-alpha-D-mannose + YFL025C_GPI_G6_M8_GNG_G3 → 11 GDP + YFL025C_GPI_G6_M8_GNG_G4 in the Golgi. YFL025C GPI G6 M8 GLNG Golgi N linked glycosylation II sec Mnn1p Mnn2p Mnn5p complex, no gene assigned.
- YFL025C_GPI_G6_M8_GNG_G4 → YFL025C_GPI_G6_M8_GNG_G4_mature in the Golgi. YFL025C_GPI_G6_M8_GNG_G4 Mature, no gene assigned.
- 5 H2O + 5 ATP + YFL038C → 5 H+ + 5 phosphate + 5 ADP + YFL038C_misf in the endoplasmic reticulum. YFL038C ERAD misfold sec Kar2p complex, no gene assigned.
- YFL038C_misf → YFL038C_misf_G1 in the endoplasmic reticulum. YFL038C_ERAD2B, no gene assigned.
- YFL038C_misf_G1 → YFL038C_misf_G2 in the endoplasmic reticulum. YFL038C_ER no real function3, no gene assigned.
- YFL038C_misf_G2 → YFL038C_misf_G3 in the endoplasmic reticulum. YFL038C_ER no real function4, no gene assigned.
- YFL038C_misf_G3 → YFL038C_misf_G4 in the endoplasmic reticulum. YFL038C_GPImisfoldII, no gene assigned.
- YFL038C_misf_G4 → YFL038C_misf_G5 in the endoplasmic reticulum. YFL038C_Survaliancecplx formation of misfoled protein_Yos9p_Hrd3p_Hrd1p_Usa1p_Der1p, no gene assigned.
- YFL038C_misf → YFL038C_misf2 in the endoplasmic reticulum. YFL038C_cycle_accumulation, no gene assigned.
- 50 H2O + 50 ATP + YFL038C_misf2 → 50 H+ + 50 phosphate + 50 ADP + YFL038C_misfolding_acc in the endoplasmic reticulum. YFL038C cycle accumulation sec acc kar2p complex, no gene assigned.
- YFL038C_misf_G6 → YFL038C_misfolding in the cytoplasm. YFL038C ERAD sec Dsk2p Rad23p Uba1p complex, no gene assigned.
- YFL038C_misfolding → YFL038C_subunit in the cytoplasm. YFL038C_degradation_misfolding_c, no gene assigned.
- 267 H2O + 267 ATP + YFL038C_subunit → 267 H+ + 267 phosphate + 12 L-glutamate + 6 L-methionine + 8 L-alanine + 9 L-glutamine + 267 ADP + 17 L-aspartate + 15 L-glycine + 7 L-arginine + 12 L-asparagine + 15 L-serine + 4 L-cysteine + L-histidine + 11 L-isoleucine + L-proline + 18 L-threonine + 2 L-tryptophan + 9 L-tyrosine + 20 L-leucine + 18 L-lysine + 8 L-phenylalanine + 14 L-valine in the cytoplasm. r_YFL038C_subunit_degradation, no gene assigned.
- H2O + GTP + YFL038C → H+ + phosphate + GDP + YFL038C_COP_coated in the endoplasmic reticulum. YFL038C_s_COPII_normal_ERGL1A_sec_Sec12p_Sar1p_Sec23p_Sec24p_Erv29p_Bet1p_Bos1p_complex Pre budding complex forming for soluble proteins, no gene assigned.
- YFL038C → YFL038C_mature in the Golgi. YFL038C Mature, no gene assigned.
- 14 H2O + 14 ATP + YFR051C → 14 H+ + 14 phosphate + 14 ADP + YFR051C_misf in the endoplasmic reticulum. YFR051C ERAD misfold sec Kar2p complex, no gene assigned.
- YFR051C_misf → YFR051C_misf_G1 in the endoplasmic reticulum. YFR051C_ERAD2B, no gene assigned.
- YFR051C_misf_G1 → YFR051C_misf_G2 in the endoplasmic reticulum. YFR051C_ER no real function3, no gene assigned.
- YFR051C_misf_G2 → YFR051C_misf_G3 in the endoplasmic reticulum. YFR051C_ER no real function4, no gene assigned.
- YFR051C_misf_G3 → YFR051C_misf_G4 in the endoplasmic reticulum. YFR051C_GPImisfoldII, no gene assigned.
- YFR051C_misf_G4 → YFR051C_misf_G5 in the endoplasmic reticulum. YFR051C_Survaliancecplx formation of misfoled protein_Yos9p_Hrd3p_Hrd1p_Usa1p_Der1p, no gene assigned.
- YFR051C_misf → YFR051C_misf2 in the endoplasmic reticulum. YFR051C_cycle_accumulation, no gene assigned.
- 140 H2O + 140 ATP + YFR051C_misf2 → 140 H+ + 140 phosphate + 140 ADP + YFR051C_misfolding_acc in the endoplasmic reticulum. YFR051C cycle accumulation sec acc kar2p complex, no gene assigned.
- YFR051C_misf_G6 → YFR051C_misfolding in the cytoplasm. YFR051C ERAD sec Dsk2p Rad23p Uba1p complex, no gene assigned.
- YFR051C_misfolding → YFR051C_subunit in the cytoplasm. YFR051C_degradation_misfolding_c, no gene assigned.
- 709 H2O + 709 ATP + YFR051C_subunit → 709 H+ + 709 phosphate + 42 L-glutamate + 13 L-methionine + 45 L-alanine + 25 L-glutamine + 709 ADP + 35 L-aspartate + 24 L-glycine + 25 L-arginine + 26 L-asparagine + 64 L-serine + L-cysteine + 14 L-histidine + 39 L-isoleucine + 24 L-proline + 29 L-threonine + 2 L-tryptophan + 16 L-tyrosine + 41 L-leucine + 28 L-lysine + 23 L-phenylalanine + 31 L-valine in the cytoplasm. r_YFR051C_subunit_degradation, no gene assigned.
- H2O + GTP + YFR051C → H+ + phosphate + GDP + YFR051C_COP_coated in the endoplasmic reticulum. YFR051C_s_COPII_normal_ERGL1A_sec_Sec12p_Sar1p_Sec23p_Sec24p_Erv29p_Bet1p_Bos1p_complex Pre budding complex forming for soluble proteins, no gene assigned.
- YFR051C → YFR051C_mature in the Golgi. YFR051C Mature, no gene assigned.
- YFR051C_mature → YFR051C_folding in the Golgi. YFR051C mature transportFromGolgiToOthercompartment, no gene assigned.
- 6 H2O + 6 ATP + YGL020C → 6 H+ + 6 phosphate + 6 ADP + YGL020C_misf in the endoplasmic reticulum. YGL020C ERAD misfold sec Kar2p complex, no gene assigned.
- YGL020C_misf → YGL020C_misf_G1 in the endoplasmic reticulum. YGL020C_ERAD2B, no gene assigned.
- YGL020C_misf_G1 → YGL020C_misf_G2 in the endoplasmic reticulum. YGL020C_ER no real function3, no gene assigned.
- YGL020C_misf_G2 → YGL020C_misf_G3 in the endoplasmic reticulum. YGL020C_ER no real function4, no gene assigned.
- YGL020C_misf_G3 → YGL020C_misf_G4 in the endoplasmic reticulum. YGL020C_GPImisfoldII, no gene assigned.
- YGL020C_misf_G4 → YGL020C_misf_G5 in the endoplasmic reticulum. YGL020C sec Cue1p Ubc6p Ubc7p Hrd1p Hrd3p Der1p complex, no gene assigned.
- YGL020C_misf_G4 → YGL020C_misf_G5 in the endoplasmic reticulum. YGL020C_ERADM2_sec_Cue1p_Ubc6p_Ubc7p_Doa10p_complex, no gene assigned.
- YGL020C_misf → YGL020C_misf2 in the endoplasmic reticulum. YGL020C_cycle_accumulation, no gene assigned.
- 60 H2O + 60 ATP + YGL020C_misf2 → 60 H+ + 60 phosphate + 60 ADP + YGL020C_misfolding_acc in the endoplasmic reticulum. YGL020C cycle accumulation sec acc kar2p complex, no gene assigned.
- YGL020C_misf_G6 → YGL020C_misfolding in the cytoplasm. YGL020C ERAD sec Dsk2p Rad23p Uba1p complex, no gene assigned.
- YGL020C_misfolding → YGL020C_subunit in the cytoplasm. YGL020C_degradation_misfolding_c, no gene assigned.
- 278 H2O + 278 ATP + YGL020C_subunit → 278 H+ + 278 phosphate + 14 L-glutamate + 6 L-methionine + 15 L-alanine + 8 L-glutamine + 278 ADP + 10 L-aspartate + 8 L-glycine + 4 L-arginine + 12 L-asparagine + 17 L-serine + 6 L-histidine + 12 L-isoleucine + 7 L-proline + 9 L-threonine + 7 L-tryptophan + 6 L-tyrosine + 24 L-leucine + 24 L-lysine + 12 L-phenylalanine + 14 L-valine in the cytoplasm. r_YGL020C_subunit_degradation, no gene assigned.
- H2O + GTP + YGL020C → H+ + phosphate + GDP + YGL020C_COP_coated in the endoplasmic reticulum. YGL020C_COPII_TransM_ERGL1B_sec_Sec12p_Sar1p_Sec23p_Sec24p_Bet1p_Bos1p_complex Pre budding complex forming for soluble proteins, no gene assigned.
- YGL020C → YGL020C_mature in the Golgi. YGL020C Mature, no gene assigned.
- 22 H2O + 22 ATP + YGL137W → 22 H+ + 22 phosphate + 22 ADP + YGL137W_misf in the endoplasmic reticulum. YGL137W ERAD misfold sec Kar2p complex, no gene assigned.
- YGL137W_misf → YGL137W_misf_G1 in the endoplasmic reticulum. YGL137W_ERAD2B, no gene assigned.
- YGL137W_misf_G1 → YGL137W_misf_G2 in the endoplasmic reticulum. YGL137W_ER no real function3, no gene assigned.
- YGL137W_misf_G2 → YGL137W_misf_G3 in the endoplasmic reticulum. YGL137W_ER no real function4, no gene assigned.
- YGL137W_misf_G3 → YGL137W_misf_G4 in the endoplasmic reticulum. YGL137W_GPImisfoldII, no gene assigned.
- YGL137W_misf_G4 → YGL137W_misf_G5 in the endoplasmic reticulum. YGL137W_Survaliancecplx formation of misfoled protein_Yos9p_Hrd3p_Hrd1p_Usa1p_Der1p, no gene assigned.
- YGL137W_misf → YGL137W_misf2 in the endoplasmic reticulum. YGL137W_cycle_accumulation, no gene assigned.
- 220 H2O + 220 ATP + YGL137W_misf2 → 220 H+ + 220 phosphate + 220 ADP + YGL137W_misfolding_acc in the endoplasmic reticulum. YGL137W cycle accumulation sec acc kar2p complex, no gene assigned.
- YGL137W_misf_G6 → YGL137W_misfolding in the cytoplasm. YGL137W ERAD sec Dsk2p Rad23p Uba1p complex, no gene assigned.
- YGL137W_misfolding → YGL137W_subunit in the cytoplasm. YGL137W_degradation_misfolding_c, no gene assigned.
- 1155 H2O + 1155 ATP + YGL137W_subunit → 1155 H+ + 1155 phosphate + 77 L-glutamate + 9 L-methionine + 63 L-alanine + 28 L-glutamine + 1155 ADP + 61 L-aspartate + 63 L-glycine + 30 L-arginine + 52 L-asparagine + 66 L-serine + 6 L-cysteine + 14 L-histidine + 41 L-isoleucine + 32 L-proline + 55 L-threonine + 20 L-tryptophan + 33 L-tyrosine + 78 L-leucine + 51 L-lysine + 43 L-phenylalanine + 68 L-valine in the cytoplasm. r_YGL137W_subunit_degradation, no gene assigned.
- H2O + GTP + YGL137W → H+ + phosphate + GDP + YGL137W_COP_coated in the endoplasmic reticulum. YGL137W_s_COPII_normal_ERGL1A_sec_Sec12p_Sar1p_Sec23p_Sec24p_Erv29p_Bet1p_Bos1p_complex Pre budding complex forming for soluble proteins, no gene assigned.
- YGL137W → YGL137W_mature in the Golgi. YGL137W Mature, no gene assigned.
- YGL137W_mature → YGL137W_folding in the Golgi. YGL137W mature transportFromGolgiToOthercompartment, no gene assigned.
- 5 H2O + 5 ATP + YGL200C → 5 H+ + 5 phosphate + 5 ADP + YGL200C_misf in the endoplasmic reticulum. YGL200C ERAD misfold sec Kar2p complex, no gene assigned.
- YGL200C_misf → YGL200C_misf_G1 in the endoplasmic reticulum. YGL200C_ERAD2B, no gene assigned.
- YGL200C_misf_G1 → YGL200C_misf_G2 in the endoplasmic reticulum. YGL200C_ER no real function3, no gene assigned.
- YGL200C_misf_G2 → YGL200C_misf_G3 in the endoplasmic reticulum. YGL200C_ER no real function4, no gene assigned.
- YGL200C_misf_G3 → YGL200C_misf_G4 in the endoplasmic reticulum. YGL200C_GPImisfoldII, no gene assigned.
- YGL200C_misf_G4 → YGL200C_misf_G5 in the endoplasmic reticulum. YGL200C sec Cue1p Ubc6p Ubc7p Hrd1p Hrd3p Der1p complex, no gene assigned.
- YGL200C_misf_G4 → YGL200C_misf_G5 in the endoplasmic reticulum. YGL200C_ERADM2_sec_Cue1p_Ubc6p_Ubc7p_Doa10p_complex, no gene assigned.
- YGL200C_misf → YGL200C_misf2 in the endoplasmic reticulum. YGL200C_cycle_accumulation, no gene assigned.
- 50 H2O + 50 ATP + YGL200C_misf2 → 50 H+ + 50 phosphate + 50 ADP + YGL200C_misfolding_acc in the endoplasmic reticulum. YGL200C cycle accumulation sec acc kar2p complex, no gene assigned.
- YGL200C_misf_G6 → YGL200C_misfolding in the cytoplasm. YGL200C ERAD sec Dsk2p Rad23p Uba1p complex, no gene assigned.
- YGL200C_misfolding → YGL200C_subunit in the cytoplasm. YGL200C_degradation_misfolding_c, no gene assigned.
- 237 H2O + 237 ATP + YGL200C_subunit → 237 H+ + 237 phosphate + 12 L-glutamate + L-methionine + 5 L-alanine + 7 L-glutamine + 237 ADP + 12 L-aspartate + 10 L-glycine + 13 L-arginine + 10 L-asparagine + 15 L-serine + 2 L-cysteine + 6 L-histidine + 11 L-isoleucine + 5 L-proline + 14 L-threonine + 2 L-tryptophan + 8 L-tyrosine + 16 L-leucine + 8 L-lysine + 12 L-phenylalanine + 15 L-valine in the cytoplasm. r_YGL200C_subunit_degradation, no gene assigned.
- H2O + GTP + YGL200C → H+ + phosphate + GDP + YGL200C_COP_coated in the endoplasmic reticulum. YGL200C_COPII_TransM_ERGL1B_sec_Sec12p_Sar1p_Sec23p_Sec24p_Bet1p_Bos1p_complex Pre budding complex forming for soluble proteins, no gene assigned.
- YGL200C → YGL200C_mature in the Golgi. YGL200C Mature, no gene assigned.
- 2 H2O + 2 ATP + YGL226C_A → 2 H+ + 2 phosphate + 2 ADP + YGL226C_A_misf in the endoplasmic reticulum. YGL226C A ERAD misfold sec Kar2p complex, no gene assigned.
- YGL226C_A_misf → YGL226C_A_misf_G1 in the endoplasmic reticulum. YGL226C_A_ERAD2B, no gene assigned.
- YGL226C_A_misf_G1 → YGL226C_A_misf_G2 in the endoplasmic reticulum. YGL226C_A_ER no real function3, no gene assigned.
- YGL226C_A_misf_G2 → YGL226C_A_misf_G3 in the endoplasmic reticulum. YGL226C_A_ER no real function4, no gene assigned.
- YGL226C_A_misf_G3 → YGL226C_A_misf_G4 in the endoplasmic reticulum. YGL226C A GPImisfoldII, no gene assigned.
- YGL226C_A_misf_G4 → YGL226C_A_misf_G5 in the endoplasmic reticulum. YGL226C A sec Cue1p Ubc6p Ubc7p Hrd1p Hrd3p Der1p complex, no gene assigned.
- YGL226C_A_misf_G4 → YGL226C_A_misf_G5 in the endoplasmic reticulum. YGL226C_A_ERADM2_sec_Cue1p_Ubc6p_Ubc7p_Doa10p_complex, no gene assigned.
- YGL226C_A_misf → YGL226C_A_misf2 in the endoplasmic reticulum. YGL226C_A_cycle_accumulation, no gene assigned.
- 20 H2O + 20 ATP + YGL226C_A_misf2 → 20 H+ + 20 phosphate + 20 ADP + YGL226C_A_misfolding_acc in the endoplasmic reticulum. YGL226C A cycle accumulation sec acc kar2p complex, no gene assigned.
- YGL226C_A_misf_G6 → YGL226C_A_misfolding in the cytoplasm. YGL226C A ERAD sec Dsk2p Rad23p Uba1p complex, no gene assigned.
- YGL226C_A_misfolding → YGL226C_A_subunit in the cytoplasm. YGL226C_A_degradation_misfolding_c, no gene assigned.
- 84 H2O + 84 ATP + YGL226C_A_subunit → 84 H+ + 84 phosphate + L-methionine + 6 L-alanine + L-glutamine + 84 ADP + L-aspartate + 5 L-glycine + L-asparagine + 9 L-serine + L-cysteine + 5 L-isoleucine + L-proline + 5 L-threonine + 3 L-tyrosine + 9 L-leucine + 4 L-lysine + 7 L-phenylalanine + 7 L-valine in the cytoplasm. r_YGL226C_A_subunit_degradation, no gene assigned.
- H2O + GTP + YGL226C_A → H+ + phosphate + GDP + YGL226C_A_COP_coated in the endoplasmic reticulum. YGL226C_A_COPII_TransM_ERGL1B_sec_Sec12p_Sar1p_Sec23p_Sec24p_Bet1p_Bos1p_complex Pre budding complex forming for soluble proteins, no gene assigned.
- YGL226C_A → YGL226C_A_mature in the Golgi. YGL226C_A Mature, no gene assigned.
- YGL226C_A_mature → YGL226C_A_folding in the endoplasmic reticulum. YGL226C_A_mature_GLER3_final demand, no gene assigned.
- 9 H2O + 9 ATP + YGR048W → 9 H+ + 9 phosphate + 9 ADP + YGR048W_misf in the endoplasmic reticulum. YGR048W ERAD misfold sec Kar2p complex, no gene assigned.
- YGR048W_misf → YGR048W_misf_G1 in the endoplasmic reticulum. YGR048W_ERAD2B, no gene assigned.
- YGR048W_misf_G1 → YGR048W_misf_G2 in the endoplasmic reticulum. YGR048W_ER no real function3, no gene assigned.
- YGR048W_misf_G2 → YGR048W_misf_G3 in the endoplasmic reticulum. YGR048W_ER no real function4, no gene assigned.
- YGR048W_misf_G3 → YGR048W_misf_G4 in the endoplasmic reticulum. YGR048W_GPImisfoldII, no gene assigned.
- YGR048W_misf_G4 → YGR048W_misf_G5 in the endoplasmic reticulum. YGR048W_Survaliancecplx formation of misfoled protein_Yos9p_Hrd3p_Hrd1p_Usa1p_Der1p, no gene assigned.
- YGR048W_misf → YGR048W_misf2 in the endoplasmic reticulum. YGR048W_cycle_accumulation, no gene assigned.
- 90 H2O + 90 ATP + YGR048W_misf2 → 90 H+ + 90 phosphate + 90 ADP + YGR048W_misfolding_acc in the endoplasmic reticulum. YGR048W cycle accumulation sec acc kar2p complex, no gene assigned.
- YGR048W_misf_G6 → YGR048W_misfolding in the cytoplasm. YGR048W ERAD sec Dsk2p Rad23p Uba1p complex, no gene assigned.
- YGR048W_misfolding → YGR048W_subunit in the cytoplasm. YGR048W_degradation_misfolding_c, no gene assigned.
- 469 H2O + 469 ATP + YGR048W_subunit → 469 H+ + 469 phosphate + 24 L-glutamate + 12 L-methionine + 17 L-alanine + 17 L-glutamine + 469 ADP + 23 L-aspartate + 30 L-glycine + 11 L-arginine + 15 L-asparagine + 36 L-serine + 2 L-cysteine + 2 L-histidine + 22 L-isoleucine + 23 L-proline + 14 L-threonine + L-tryptophan + 7 L-tyrosine + 28 L-leucine + 34 L-lysine + 23 L-phenylalanine + 21 L-valine in the cytoplasm. r_YGR048W_subunit_degradation, no gene assigned.
- H2O + GTP + YGR048W → H+ + phosphate + GDP + YGR048W_COP_coated in the endoplasmic reticulum. YGR048W_s_COPII_normal_ERGL1A_sec_Sec12p_Sar1p_Sec23p_Sec24p_Erv29p_Bet1p_Bos1p_complex Pre budding complex forming for soluble proteins, no gene assigned.
- YGR048W → YGR048W_mature in the Golgi. YGR048W Mature, no gene assigned.
- YGR199W_misfolding → YGR199W_subunit in the cytoplasm. YGR199W_degradation_misfolding_c, no gene assigned.
- 986 H2O + 986 ATP + YGR199W_subunit → 986 H+ + 986 phosphate + 34 L-glutamate + 22 L-methionine + 32 L-alanine + 25 L-glutamine + 986 ADP + 37 L-aspartate + 46 L-glycine + 26 L-arginine + 35 L-asparagine + 57 L-serine + 13 L-cysteine + 26 L-histidine + 53 L-isoleucine + 30 L-proline + 48 L-threonine + 25 L-tryptophan + 43 L-tyrosine + 78 L-leucine + 37 L-lysine + 49 L-phenylalanine + 44 L-valine in the cytoplasm. r_YGR199W_subunit_degradation, no gene assigned.
- 3 GDP-alpha-D-mannose + YGR199W_M8 → 3 GDP + YGR199W_M8_GNG_G1 in the Golgi. YGR199W M8 GLNG Golgi N linked glycosylation I sec Och1p complex, no gene assigned.
- 27 GDP-alpha-D-mannose + YGR199W_M8_GNG_G1 → 27 GDP + YGR199W_M8_GNG_G2 in the Golgi. YGR199W M8 GLNG Golgi N linked glycosylation II sec MPOLI complex, no gene assigned.
- 90 GDP-alpha-D-mannose + YGR199W_M8_GNG_G2 → 90 GDP + YGR199W_M8_GNG_G3 in the Golgi. YGR199W M8 GLNG Golgi N linked glycosylation III sec MPoLII complex, no gene assigned.
- 3 GDP-alpha-D-mannose + YGR199W_M8_GNG_G3 → 3 GDP + YGR199W_M8_GNG_G4 in the Golgi. YGR199W M8 GLNG Golgi N linked glycosylation II sec Mnn1p Mnn2p Mnn5p complex, no gene assigned.
- YGR199W_M8_GNG_G4 → YGR199W_M8_GNG_G4_mature in the Golgi. YGR199W_M8_GNG_G4 Mature, no gene assigned.
- 8 H2O + 8 ATP + YGR284C → 8 H+ + 8 phosphate + 8 ADP + YGR284C_misf in the endoplasmic reticulum. YGR284C ERAD misfold sec Kar2p complex, no gene assigned.
- YGR284C_misf → YGR284C_misf_G1 in the endoplasmic reticulum. YGR284C_ERAD2B, no gene assigned.
- YGR284C_misf_G1 → YGR284C_misf_G2 in the endoplasmic reticulum. YGR284C_ER no real function3, no gene assigned.
- YGR284C_misf_G2 → YGR284C_misf_G3 in the endoplasmic reticulum. YGR284C_ER no real function4, no gene assigned.
- YGR284C_misf_G3 → YGR284C_misf_G4 in the endoplasmic reticulum. YGR284C_GPImisfoldII, no gene assigned.
- YGR284C_misf_G4 → YGR284C_misf_G5 in the endoplasmic reticulum. YGR284C sec Cue1p Ubc6p Ubc7p Hrd1p Hrd3p Der1p complex, no gene assigned.
- YGR284C_misf_G4 → YGR284C_misf_G5 in the endoplasmic reticulum. YGR284C_ERADM2_sec_Cue1p_Ubc6p_Ubc7p_Doa10p_complex, no gene assigned.
- YGR284C_misf → YGR284C_misf2 in the endoplasmic reticulum. YGR284C_cycle_accumulation, no gene assigned.
- 80 H2O + 80 ATP + YGR284C_misf2 → 80 H+ + 80 phosphate + 80 ADP + YGR284C_misfolding_acc in the endoplasmic reticulum. YGR284C cycle accumulation sec acc kar2p complex, no gene assigned.
- YGR284C_misf_G6 → YGR284C_misfolding in the cytoplasm. YGR284C ERAD sec Dsk2p Rad23p Uba1p complex, no gene assigned.
- YGR284C_misfolding → YGR284C_subunit in the cytoplasm. YGR284C_degradation_misfolding_c, no gene assigned.
- 403 H2O + 403 ATP + YGR284C_subunit → 403 H+ + 403 phosphate + 7 L-glutamate + 8 L-methionine + 15 L-alanine + 11 L-glutamine + 403 ADP + 7 L-aspartate + 25 L-glycine + 9 L-arginine + 17 L-asparagine + 29 L-serine + 3 L-cysteine + 2 L-histidine + 25 L-isoleucine + 7 L-proline + 19 L-threonine + 5 L-tryptophan + 18 L-tyrosine + 34 L-leucine + 20 L-lysine + 28 L-phenylalanine + 22 L-valine in the cytoplasm. r_YGR284C_subunit_degradation, no gene assigned.
- H2O + GTP + YGR284C → H+ + phosphate + GDP + YGR284C_COP_coated in the endoplasmic reticulum. YGR284C_COPII_TransM_ERGL1B_sec_Sec12p_Sar1p_Sec23p_Sec24p_Bet1p_Bos1p_complex Pre budding complex forming for soluble proteins, no gene assigned.
- YGR284C → YGR284C_mature in the Golgi. YGR284C Mature, no gene assigned.
- 15 H2O + 15 ATP + YHR108W → 15 H+ + 15 phosphate + 15 ADP + YHR108W_misf in the endoplasmic reticulum. YHR108W ERAD misfold sec Kar2p complex, no gene assigned.
- YHR108W_misf → YHR108W_misf_G1 in the endoplasmic reticulum. YHR108W_ERAD2B, no gene assigned.
- YHR108W_misf_G1 → YHR108W_misf_G2 in the endoplasmic reticulum. YHR108W_ER no real function3, no gene assigned.
- YHR108W_misf_G2 → YHR108W_misf_G3 in the endoplasmic reticulum. YHR108W_ER no real function4, no gene assigned.
- YHR108W_misf_G3 → YHR108W_misf_G4 in the endoplasmic reticulum. YHR108W_GPImisfoldII, no gene assigned.
- YHR108W_misf_G4 → YHR108W_misf_G5 in the endoplasmic reticulum. YHR108W_Survaliancecplx formation of misfoled protein_Yos9p_Hrd3p_Hrd1p_Usa1p_Der1p, no gene assigned.
- YHR108W_misf → YHR108W_misf2 in the endoplasmic reticulum. YHR108W_cycle_accumulation, no gene assigned.
- 150 H2O + 150 ATP + YHR108W_misf2 → 150 H+ + 150 phosphate + 150 ADP + YHR108W_misfolding_acc in the endoplasmic reticulum. YHR108W cycle accumulation sec acc kar2p complex, no gene assigned.
- YHR108W_misf_G6 → YHR108W_misfolding in the cytoplasm. YHR108W ERAD sec Dsk2p Rad23p Uba1p complex, no gene assigned.
- YHR108W_misfolding → YHR108W_subunit in the cytoplasm. YHR108W_degradation_misfolding_c, no gene assigned.
- 760 H2O + 760 ATP + YHR108W_subunit → 760 H+ + 760 phosphate + 37 L-glutamate + 11 L-methionine + 50 L-alanine + 32 L-glutamine + 760 ADP + 28 L-aspartate + 25 L-glycine + 19 L-arginine + 49 L-asparagine + 57 L-serine + 3 L-cysteine + 11 L-histidine + 34 L-isoleucine + 34 L-proline + 30 L-threonine + 3 L-tryptophan + 10 L-tyrosine + 70 L-leucine + 40 L-lysine + 19 L-phenylalanine + 24 L-valine in the cytoplasm. r_YHR108W_subunit_degradation, no gene assigned.
- H2O + GTP + YHR108W → H+ + phosphate + GDP + YHR108W_COP_coated in the endoplasmic reticulum. YHR108W_s_COPII_normal_ERGL1A_sec_Sec12p_Sar1p_Sec23p_Sec24p_Erv29p_Bet1p_Bos1p_complex Pre budding complex forming for soluble proteins, no gene assigned.
- YHR108W → YHR108W_mature in the Golgi. YHR108W Mature, no gene assigned.
- YHR108W_mature → YHR108W_folding in the Golgi. YHR108W mature transportFromGolgiToOthercompartment, no gene assigned.
- 15.275 H2O + 15.275 ATP + YHR188C → 15.275 H+ + 15.275 phosphate + 15.275 ADP + YHR188C_Kar2ATPcplx in the endoplasmic reticulum. YHR188C_DSB_PDI_BIP_NEFS_complex Formation of folding complex with Kar2ATP and disulfide bond formation, no gene assigned.
- H2O + YHR188C_DSB_GPI_G2 → oleate + YHR188C_DSB_GPI_G3 in the endoplasmic reticulum. YHR188C_DSB_GPI_removal of the unsaturated acyl chain at the sn-2 position of diacylglycerol to form lyso-GPI_Per1p, no gene assigned.
- hexacosanoyl-CoA + YHR188C_DSB_GPI_G3 → H+ + CoA + YHR188C_DSB_GPI_G4 in the endoplasmic reticulum. YHR188C_DSB_GPI_C26 saturated acyl chain is transferred to the sn-2 position_Gup1p, no gene assigned.
- YHR188C_misfolding → YHR188C_subunit in the cytoplasm. YHR188C_degradation_misfolding_c, no gene assigned.
- 768 H2O + 768 ATP + YHR188C_subunit → 768 H+ + 768 phosphate + 31 L-glutamate + 16 L-methionine + 33 L-alanine + 21 L-glutamine + 768 ADP + 41 L-aspartate + 27 L-glycine + 25 L-arginine + 26 L-asparagine + 55 L-serine + 8 L-cysteine + 13 L-histidine + 32 L-isoleucine + 37 L-proline + 45 L-threonine + 8 L-tryptophan + 20 L-tyrosine + 71 L-leucine + 27 L-lysine + 33 L-phenylalanine + 23 L-valine in the cytoplasm. r_YHR188C_subunit_degradation, no gene assigned.
- GDP-alpha-D-mannose + YHR188C_DSB_GPI_G6_M8 → GDP + YHR188C_DSB_GPI_G6_M8_GNG_G1 in the Golgi. YHR188C DSB GPI G6 M8 GLNG Golgi N linked glycosylation I sec Och1p complex, no gene assigned.
- 9 GDP-alpha-D-mannose + YHR188C_DSB_GPI_G6_M8_GNG_G1 → 9 GDP + YHR188C_DSB_GPI_G6_M8_GNG_G2 in the Golgi. YHR188C DSB GPI G6 M8 GLNG Golgi N linked glycosylation II sec MPOLI complex, no gene assigned.
- 30 GDP-alpha-D-mannose + YHR188C_DSB_GPI_G6_M8_GNG_G2 → 30 GDP + YHR188C_DSB_GPI_G6_M8_GNG_G3 in the Golgi. YHR188C DSB GPI G6 M8 GLNG Golgi N linked glycosylation III sec MPoLII complex, no gene assigned.
- GDP-alpha-D-mannose + YHR188C_DSB_GPI_G6_M8_GNG_G3 → GDP + YHR188C_DSB_GPI_G6_M8_GNG_G4 in the Golgi. YHR188C DSB GPI G6 M8 GLNG Golgi N linked glycosylation II sec Mnn1p Mnn2p Mnn5p complex, no gene assigned.
- YHR188C_DSB_GPI_G6_M8_GNG_G4 → YHR188C_DSB_GPI_G6_M8_GNG_G4_mature in the Golgi. YHR188C_DSB_GPI_G6_M8_GNG_G4 Mature, no gene assigned.
- YHR204W_misfolding → YHR204W_subunit in the cytoplasm. YHR204W_degradation_misfolding_c, no gene assigned.
- 1008 H2O + 1008 ATP + YHR204W_subunit → 1008 H+ + 1008 phosphate + 54 L-glutamate + 18 L-methionine + 42 L-alanine + 20 L-glutamine + 1008 ADP + 53 L-aspartate + 39 L-glycine + 32 L-arginine + 39 L-asparagine + 53 L-serine + 8 L-cysteine + 18 L-histidine + 50 L-isoleucine + 47 L-proline + 50 L-threonine + 11 L-tryptophan + 35 L-tyrosine + 83 L-leucine + 39 L-lysine + 54 L-phenylalanine + 32 L-valine in the cytoplasm. r_YHR204W_subunit_degradation, no gene assigned.
- 4 GDP-alpha-D-mannose + YHR204W_M8 → 4 GDP + YHR204W_M8_GNG_G1 in the Golgi. YHR204W M8 GLNG Golgi N linked glycosylation I sec Och1p complex, no gene assigned.
- 36 GDP-alpha-D-mannose + YHR204W_M8_GNG_G1 → 36 GDP + YHR204W_M8_GNG_G2 in the Golgi. YHR204W M8 GLNG Golgi N linked glycosylation II sec MPOLI complex, no gene assigned.
- 120 GDP-alpha-D-mannose + YHR204W_M8_GNG_G2 → 120 GDP + YHR204W_M8_GNG_G3 in the Golgi. YHR204W M8 GLNG Golgi N linked glycosylation III sec MPoLII complex, no gene assigned.
- 4 GDP-alpha-D-mannose + YHR204W_M8_GNG_G3 → 4 GDP + YHR204W_M8_GNG_G4 in the Golgi. YHR204W M8 GLNG Golgi N linked glycosylation II sec Mnn1p Mnn2p Mnn5p complex, no gene assigned.
- YHR204W_M8_GNG_G4 → YHR204W_M8_GNG_G4_mature in the Golgi. YHR204W_M8_GNG_G4 Mature, no gene assigned.
- YHR204W_mature → YHR204W_folding in the endoplasmic reticulum. YHR204W_M8_GNG_G4_mature_GLER3_final demand, no gene assigned.
- 4 H2O + 4 ATP + YIL004C → 4 H+ + 4 phosphate + 4 ADP + YIL004C_misf in the endoplasmic reticulum. YIL004C ERAD misfold sec Kar2p complex, no gene assigned.
- YIL004C_misf → YIL004C_misf_G1 in the endoplasmic reticulum. YIL004C_ERAD2B, no gene assigned.
- YIL004C_misf_G1 → YIL004C_misf_G2 in the endoplasmic reticulum. YIL004C_ER no real function3, no gene assigned.
- YIL004C_misf_G2 → YIL004C_misf_G3 in the endoplasmic reticulum. YIL004C_ER no real function4, no gene assigned.
- YIL004C_misf_G3 → YIL004C_misf_G4 in the endoplasmic reticulum. YIL004C_GPImisfoldII, no gene assigned.
- YIL004C_misf_G4 → YIL004C_misf_G5 in the endoplasmic reticulum. YIL004C sec Cue1p Ubc6p Ubc7p Hrd1p Hrd3p Der1p complex, no gene assigned.
- YIL004C_misf_G4 → YIL004C_misf_G5 in the endoplasmic reticulum. YIL004C_ERADM2_sec_Cue1p_Ubc6p_Ubc7p_Doa10p_complex, no gene assigned.
- YIL004C_misf → YIL004C_misf2 in the endoplasmic reticulum. YIL004C_cycle_accumulation, no gene assigned.
- 40 H2O + 40 ATP + YIL004C_misf2 → 40 H+ + 40 phosphate + 40 ADP + YIL004C_misfolding_acc in the endoplasmic reticulum. YIL004C cycle accumulation sec acc kar2p complex, no gene assigned.
- YIL004C_misf_G6 → YIL004C_misfolding in the cytoplasm. YIL004C ERAD sec Dsk2p Rad23p Uba1p complex, no gene assigned.
- YIL004C_misfolding → YIL004C_subunit in the cytoplasm. YIL004C_degradation_misfolding_c, no gene assigned.
- 184 H2O + 184 ATP + YIL004C_subunit → 184 H+ + 184 phosphate + 5 L-glutamate + 9 L-methionine + 8 L-alanine + 8 L-glutamine + 184 ADP + 9 L-aspartate + 14 L-glycine + 8 L-arginine + 6 L-asparagine + 18 L-serine + L-histidine + 8 L-isoleucine + L-proline + 10 L-threonine + 3 L-tryptophan + 2 L-tyrosine + 13 L-leucine + 7 L-lysine + 8 L-phenylalanine + 5 L-valine in the cytoplasm. r_YIL004C_subunit_degradation, no gene assigned.
- H2O + GTP + YIL004C → H+ + phosphate + GDP + YIL004C_COP_coated in the endoplasmic reticulum. YIL004C_COPII_TransM_ERGL1B_sec_Sec12p_Sar1p_Sec23p_Sec24p_Bet1p_Bos1p_complex Pre budding complex forming for soluble proteins, no gene assigned.
- YIL004C → YIL004C_mature in the Golgi. YIL004C Mature, no gene assigned.
- 4 H2O + 4 ATP + YIL016W → 4 H+ + 4 phosphate + 4 ADP + YIL016W_misf in the endoplasmic reticulum. YIL016W ERAD misfold sec Kar2p complex, no gene assigned.
- YIL016W_misf → YIL016W_misf_G1 in the endoplasmic reticulum. YIL016W_ERAD2B, no gene assigned.
- YIL016W_misf_G1 → YIL016W_misf_G2 in the endoplasmic reticulum. YIL016W_ER no real function3, no gene assigned.
- YIL016W_misf_G2 → YIL016W_misf_G3 in the endoplasmic reticulum. YIL016W_ER no real function4, no gene assigned.
- YIL016W_misf_G3 → YIL016W_misf_G4 in the endoplasmic reticulum. YIL016W_GPImisfoldII, no gene assigned.
- YIL016W_misf_G4 → YIL016W_misf_G5 in the endoplasmic reticulum. YIL016W sec Cue1p Ubc6p Ubc7p Hrd1p Hrd3p Der1p complex, no gene assigned.
- YIL016W_misf_G4 → YIL016W_misf_G5 in the endoplasmic reticulum. YIL016W_ERADM2_sec_Cue1p_Ubc6p_Ubc7p_Doa10p_complex, no gene assigned.
- YIL016W_misf → YIL016W_misf2 in the endoplasmic reticulum. YIL016W_cycle_accumulation, no gene assigned.
- 40 H2O + 40 ATP + YIL016W_misf2 → 40 H+ + 40 phosphate + 40 ADP + YIL016W_misfolding_acc in the endoplasmic reticulum. YIL016W cycle accumulation sec acc kar2p complex, no gene assigned.
- YIL016W_misf_G6 → YIL016W_misfolding in the cytoplasm. YIL016W ERAD sec Dsk2p Rad23p Uba1p complex, no gene assigned.
- YIL016W_misfolding → YIL016W_subunit in the cytoplasm. YIL016W_degradation_misfolding_c, no gene assigned.
- 179 H2O + 179 ATP + YIL016W_subunit → 179 H+ + 179 phosphate + 13 L-glutamate + 3 L-methionine + 5 L-alanine + 3 L-glutamine + 179 ADP + 9 L-aspartate + 6 L-glycine + 10 L-arginine + 9 L-asparagine + 10 L-serine + L-cysteine + 10 L-isoleucine + 4 L-proline + 2 L-threonine + 3 L-tyrosine + 19 L-leucine + 19 L-lysine + 3 L-phenylalanine + 10 L-valine in the cytoplasm. r_YIL016W_subunit_degradation, no gene assigned.
- H2O + GTP + YIL016W → H+ + phosphate + GDP + YIL016W_COP_coated in the endoplasmic reticulum. YIL016W_COPII_TransM_ERGL1B_sec_Sec12p_Sar1p_Sec23p_Sec24p_Bet1p_Bos1p_complex Pre budding complex forming for soluble proteins, no gene assigned.
- YIL016W → YIL016W_mature in the Golgi. YIL016W Mature, no gene assigned.
- 33 H2O + 33 ATP + YIL030C → 33 H+ + 33 phosphate + 33 ADP + YIL030C_misf in the endoplasmic reticulum. YIL030C ERAD misfold sec Kar2p complex, no gene assigned.
- YIL030C_misf → YIL030C_misf_G1 in the endoplasmic reticulum. YIL030C_ERAD2B, no gene assigned.
- YIL030C_misf_G1 → YIL030C_misf_G2 in the endoplasmic reticulum. YIL030C_ER no real function3, no gene assigned.
- YIL030C_misf_G2 → YIL030C_misf_G3 in the endoplasmic reticulum. YIL030C_ER no real function4, no gene assigned.
- YIL030C_misf_G3 → YIL030C_misf_G4 in the endoplasmic reticulum. YIL030C_GPImisfoldII, no gene assigned.
- YIL030C_misf_G4 → YIL030C_misf_G5 in the endoplasmic reticulum. YIL030C sec Cue1p Ubc6p Ubc7p Hrd1p Hrd3p Der1p complex, no gene assigned.
- YIL030C_misf_G4 → YIL030C_misf_G5 in the endoplasmic reticulum. YIL030C_ERADM2_sec_Cue1p_Ubc6p_Ubc7p_Doa10p_complex, no gene assigned.
- YIL030C_misf → YIL030C_misf2 in the endoplasmic reticulum. YIL030C_cycle_accumulation, no gene assigned.
- 330 H2O + 330 ATP + YIL030C_misf2 → 330 H+ + 330 phosphate + 330 ADP + YIL030C_misfolding_acc in the endoplasmic reticulum. YIL030C cycle accumulation sec acc kar2p complex, no gene assigned.
- YIL030C_misf_G6 → YIL030C_misfolding in the cytoplasm. YIL030C ERAD sec Dsk2p Rad23p Uba1p complex, no gene assigned.
- YIL030C_misfolding → YIL030C_subunit in the cytoplasm. YIL030C_degradation_misfolding_c, no gene assigned.
- 1714 H2O + 1714 ATP + YIL030C_subunit → 1714 H+ + 1714 phosphate + 71 L-glutamate + 39 L-methionine + 75 L-alanine + 41 L-glutamine + 1714 ADP + 74 L-aspartate + 60 L-glycine + 61 L-arginine + 75 L-asparagine + 91 L-serine + 18 L-cysteine + 29 L-histidine + 109 L-isoleucine + 64 L-proline + 59 L-threonine + 18 L-tryptophan + 59 L-tyrosine + 140 L-leucine + 64 L-lysine + 88 L-phenylalanine + 85 L-valine in the cytoplasm. r_YIL030C_subunit_degradation, no gene assigned.
- H2O + GTP + YIL030C → H+ + phosphate + GDP + YIL030C_COP_coated in the endoplasmic reticulum. YIL030C_COPII_TransM_ERGL1B_sec_Sec12p_Sar1p_Sec23p_Sec24p_Bet1p_Bos1p_complex Pre budding complex forming for soluble proteins, no gene assigned.
- YIL030C → YIL030C_mature in the Golgi. YIL030C Mature, no gene assigned.
- YIL039W_misfolding → YIL039W_subunit in the cytoplasm. YIL039W_degradation_misfolding_c, no gene assigned.
- 587 H2O + 587 ATP + YIL039W_subunit → 587 H+ + 587 phosphate + 30 L-glutamate + 9 L-methionine + 14 L-alanine + 18 L-glutamine + 587 ADP + 29 L-aspartate + 29 L-glycine + 14 L-arginine + 33 L-asparagine + 31 L-serine + 5 L-cysteine + 18 L-histidine + 27 L-isoleucine + 19 L-proline + 30 L-threonine + 16 L-tryptophan + 21 L-tyrosine + 34 L-leucine + 24 L-lysine + 26 L-phenylalanine + 26 L-valine in the cytoplasm. r_YIL039W_subunit_degradation, no gene assigned.
- 5 GDP-alpha-D-mannose + YIL039W_M8 → 5 GDP + YIL039W_M8_GNG_G1 in the Golgi. YIL039W M8 GLNG Golgi N linked glycosylation I sec Och1p complex, no gene assigned.
- 45 GDP-alpha-D-mannose + YIL039W_M8_GNG_G1 → 45 GDP + YIL039W_M8_GNG_G2 in the Golgi. YIL039W M8 GLNG Golgi N linked glycosylation II sec MPOLI complex, no gene assigned.
- 150 GDP-alpha-D-mannose + YIL039W_M8_GNG_G2 → 150 GDP + YIL039W_M8_GNG_G3 in the Golgi. YIL039W M8 GLNG Golgi N linked glycosylation III sec MPoLII complex, no gene assigned.
- 5 GDP-alpha-D-mannose + YIL039W_M8_GNG_G3 → 5 GDP + YIL039W_M8_GNG_G4 in the Golgi. YIL039W M8 GLNG Golgi N linked glycosylation II sec Mnn1p Mnn2p Mnn5p complex, no gene assigned.
- YIL039W_M8_GNG_G4 → YIL039W_M8_GNG_G4_mature in the Golgi. YIL039W_M8_GNG_G4 Mature, no gene assigned.
- 7 H2O + 7 ATP + YIL076W → 7 H+ + 7 phosphate + 7 ADP + YIL076W_misf in the endoplasmic reticulum. YIL076W ERAD misfold sec Kar2p complex, no gene assigned.
- YIL076W_misf → YIL076W_misf_G1 in the endoplasmic reticulum. YIL076W_ERAD2B, no gene assigned.
- YIL076W_misf_G1 → YIL076W_misf_G2 in the endoplasmic reticulum. YIL076W_ER no real function3, no gene assigned.
- YIL076W_misf_G2 → YIL076W_misf_G3 in the endoplasmic reticulum. YIL076W_ER no real function4, no gene assigned.
- YIL076W_misf_G3 → YIL076W_misf_G4 in the endoplasmic reticulum. YIL076W_GPImisfoldII, no gene assigned.
- YIL076W_misf_G4 → YIL076W_misf_G5 in the endoplasmic reticulum. YIL076W_Survaliancecplx formation of misfoled protein_Yos9p_Hrd3p_Hrd1p_Usa1p_Der1p, no gene assigned.
- YIL076W_misf → YIL076W_misf2 in the endoplasmic reticulum. YIL076W_cycle_accumulation, no gene assigned.
- 70 H2O + 70 ATP + YIL076W_misf2 → 70 H+ + 70 phosphate + 70 ADP + YIL076W_misfolding_acc in the endoplasmic reticulum. YIL076W cycle accumulation sec acc kar2p complex, no gene assigned.
- YIL076W_misf_G6 → YIL076W_misfolding in the cytoplasm. YIL076W ERAD sec Dsk2p Rad23p Uba1p complex, no gene assigned.
- YIL076W_misfolding → YIL076W_subunit in the cytoplasm. YIL076W_degradation_misfolding_c, no gene assigned.
- 384 H2O + 384 ATP + YIL076W_subunit → 384 H+ + 384 phosphate + 26 L-glutamate + 4 L-methionine + 20 L-alanine + 19 L-glutamine + 384 ADP + 20 L-aspartate + 10 L-glycine + 2 L-arginine + 23 L-asparagine + 14 L-serine + 2 L-cysteine + 5 L-histidine + 15 L-isoleucine + 4 L-proline + 25 L-threonine + L-tryptophan + 17 L-tyrosine + 45 L-leucine + 20 L-lysine + 12 L-phenylalanine + 13 L-valine in the cytoplasm. r_YIL076W_subunit_degradation, no gene assigned.
- H2O + GTP + YIL076W → H+ + phosphate + GDP + YIL076W_COP_coated in the endoplasmic reticulum. YIL076W_s_COPII_normal_ERGL1A_sec_Sec12p_Sar1p_Sec23p_Sec24p_Erv29p_Bet1p_Bos1p_complex Pre budding complex forming for soluble proteins, no gene assigned.
- YIL076W → YIL076W_mature in the Golgi. YIL076W Mature, no gene assigned.
- YIL076W_mature → YIL076W_folding in the Golgi. YIL076W mature transportFromGolgiToOthercompartment, no gene assigned.
- YIR022W_misfolding → YIR022W_subunit in the cytoplasm. YIR022W_degradation_misfolding_c, no gene assigned.
- 189 H2O + 189 ATP + YIR022W_subunit → 189 H+ + 189 phosphate + 6 L-glutamate + 4 L-methionine + 10 L-alanine + 7 L-glutamine + 189 ADP + 5 L-aspartate + 14 L-glycine + 4 L-arginine + 12 L-asparagine + 8 L-serine + 3 L-histidine + 11 L-isoleucine + 4 L-proline + 5 L-threonine + 3 L-tryptophan + 6 L-tyrosine + 16 L-leucine + 10 L-lysine + 7 L-phenylalanine + 12 L-valine in the cytoplasm. r_YIR022W_subunit_degradation, no gene assigned.
- GDP-alpha-D-mannose + YIR022W_M8 → GDP + YIR022W_M8_GNG_G1 in the Golgi. YIR022W M8 GLNG Golgi N linked glycosylation I sec Och1p complex, no gene assigned.
- 9 GDP-alpha-D-mannose + YIR022W_M8_GNG_G1 → 9 GDP + YIR022W_M8_GNG_G2 in the Golgi. YIR022W M8 GLNG Golgi N linked glycosylation II sec MPOLI complex, no gene assigned.
- 30 GDP-alpha-D-mannose + YIR022W_M8_GNG_G2 → 30 GDP + YIR022W_M8_GNG_G3 in the Golgi. YIR022W M8 GLNG Golgi N linked glycosylation III sec MPoLII complex, no gene assigned.
- GDP-alpha-D-mannose + YIR022W_M8_GNG_G3 → GDP + YIR022W_M8_GNG_G4 in the Golgi. YIR022W M8 GLNG Golgi N linked glycosylation II sec Mnn1p Mnn2p Mnn5p complex, no gene assigned.
- YIR022W_M8_GNG_G4 → YIR022W_M8_GNG_G4_mature in the Golgi. YIR022W_M8_GNG_G4 Mature, no gene assigned.
- YJL002C_misfolding → YJL002C_subunit in the cytoplasm. YJL002C_degradation_misfolding_c, no gene assigned.
- 590 H2O + 590 ATP + YJL002C_subunit → 590 H+ + 590 phosphate + 33 L-glutamate + 7 L-methionine + 26 L-alanine + 14 L-glutamine + 590 ADP + 20 L-aspartate + 22 L-glycine + 12 L-arginine + 30 L-asparagine + 44 L-serine + L-cysteine + 11 L-histidine + 30 L-isoleucine + 25 L-proline + 32 L-threonine + 7 L-tryptophan + 21 L-tyrosine + 37 L-leucine + 21 L-lysine + 34 L-phenylalanine + 28 L-valine in the cytoplasm. r_YJL002C_subunit_degradation, no gene assigned.
- 5 GDP-alpha-D-mannose + YJL002C_M8 → 5 GDP + YJL002C_M8_GNG_G1 in the Golgi. YJL002C M8 GLNG Golgi N linked glycosylation I sec Och1p complex, no gene assigned.
- 45 GDP-alpha-D-mannose + YJL002C_M8_GNG_G1 → 45 GDP + YJL002C_M8_GNG_G2 in the Golgi. YJL002C M8 GLNG Golgi N linked glycosylation II sec MPOLI complex, no gene assigned.